Path2Models BMID000000140935: Fatty acid elongation
Organism: Oceanobacillus iheyensis (strain DSM 14371 / JCM 11309 / KCTC 3954 / HTE831)
25 reactions and 23 genes.
The model assigns no subsystems; reactions are grouped by the KEGG pathway of their KEGG reaction, so a group may be only a fragment of its pathway. Arrows are two-way because the pipeline did not curate directions.

- CoA + 3-oxohexanoyl-CoA <=> acetyl-CoA(4-) + butanoyl-CoA in the intracellular. butanoyl-CoA:acetyl-CoA C-butanoyltransferase (EC 2.3.1.155, 2.3.1.16, 2.3.1.9), encoded by OB0676 or OB0689 or OB2632 or OB3013 or OB2394 or OB2672.
- CoA + 3-oxooctanoyl-CoA <=> acetyl-CoA(4-) + hexanoyl-CoA in the intracellular. Hexanoyl-CoA:acetyl-CoA C-acyltransferase (EC 2.3.1.155, 2.3.1.16, 2.3.1.9), encoded by OB2394 or OB2672.
- CoA + 3-oxodecanoyl-CoA <=> acetyl-CoA(4-) + octanoyl-CoA(4-) in the intracellular. Octanoyl-CoA:acetyl-CoA C-acyltransferase (EC 2.3.1.155, 2.3.1.16, 2.3.1.9), encoded by OB2394 or OB2672.
- CoA + 3-oxolauroyl-CoA <=> acetyl-CoA(4-) + decanoyl-CoA in the intracellular. Decanoyl-CoA:acetyl-CoA C-acyltransferase (EC 2.3.1.155, 2.3.1.16, 2.3.1.9), encoded by OB2394 or OB2672.
- CoA + 3-oxotetradecanoyl-CoA <=> acetyl-CoA(4-) + lauroyl-CoA(4-) in the intracellular. Lauroyl-CoA:acetyl-CoA C-acyltransferase (EC 2.3.1.155, 2.3.1.16, 2.3.1.9), encoded by OB2394 or OB2672.
- CoA + 3-oxopalmitoyl-CoA(4-) <=> acetyl-CoA(4-) + myristoyl-CoA(4-) in the intracellular. myristoyl-CoA:acetylCoA C-myristoyltransferase (EC 2.3.1.155, 2.3.1.16, 2.3.1.9), encoded by OB2394 or OB2672.
- H(+) + NADPH + trans-tetradec-2-enoyl-CoA <=> myristoyl-CoA(4-) + NADP(+) in the intracellular. trans-Tetradec-2-enoyl-CoA reductase (EC 1.3.1.38, 1.3.1.8), encoded by OB0670 or OB0674 or OB2667 or OB3010 or OB3011.
- H(+) + (E)-hexadec-2-enoyl-CoA + NADPH <=> NADP(+) + palmitoyl-CoA in the intracellular. hexadecanoyl-CoA:NADP+ trans-2-oxidoreductase (EC 1.3.1.38, 1.3.1.8), encoded by OB0670 or OB0674 or OB2667 or OB3010 or OB3011.
- H(+) + NADPH + trans-dodec-2-enoyl-CoA(4-) <=> lauroyl-CoA(4-) + NADP(+) in the intracellular. trans-Dodec-2-enoyl-CoA reductase (EC 1.3.1.38, 1.3.1.8), encoded by OB0670 or OB0674 or OB2667 or OB3010 or OB3011.
- H(+) + trans-dec-2-enoyl-CoA + NADPH <=> decanoyl-CoA + NADP(+) in the intracellular. trans-Dec-2-enoyl-CoA reductase (EC 1.3.1.38, 1.3.1.8), encoded by OB0670 or OB0674 or OB2667 or OB3010 or OB3011.
- H(+) + NADPH + trans-oct-2-enoyl-CoA <=> octanoyl-CoA(4-) + NADP(+) in the intracellular. trans-Oct-2-enoyl-CoA reductase (EC 1.3.1.38, 1.3.1.8), encoded by OB0670 or OB0674 or OB2667 or OB3010 or OB3011.
- H(+) + NADPH + trans-hex-2-enoyl-CoA <=> NADP(+) + hexanoyl-CoA in the intracellular. trans-Hex-2-enoyl-CoA reductase (EC 1.3.1.38, 1.3.1.8), encoded by OB0670 or OB0674 or OB1695 or OB2667 or OB3010 or OB3011.
- H2O + palmitoyl-CoA <=> H(+) + palmitate + CoA in the intracellular. Palmitoyl-CoA hydrolase (EC 3.1.2.2, 3.1.2.22), encoded by OB0669 or OB1176 or OB2122 or MetaCyc_GI2A_3133_MONOMER.
- H(+) + NADH(2-) + 3-oxohexanoyl-CoA <=> (S)-3-hydroxyhexanoyl-CoA + NAD(+) in the intracellular. (S)-hydroxyhexanoyl-CoA:NAD+ oxidoreductase (EC 1.1.1.211, 1.1.1.35), encoded by OB2395.
- H2O + trans-hex-2-enoyl-CoA <=> (S)-3-hydroxyhexanoyl-CoA in the intracellular. (S)-Hydroxyhexanoyl-CoA hydro-lyase (EC 4.2.1.-, 4.2.1.17, 4.2.1.74), encoded by OB2120.
- H(+) + NADH(2-) + 3-oxooctanoyl-CoA <=> (S)-3-hydroxyoctanoyl-CoA + NAD(+) in the intracellular. (S)-hydroxyoctanoyl-CoA:NAD+ oxidoreductase (EC 1.1.1.211, 1.1.1.35), encoded by OB2395.
- H2O + trans-oct-2-enoyl-CoA <=> (S)-3-hydroxyoctanoyl-CoA in the intracellular. (S)-Hydroxyoctanoyl-CoA hydro-lyase (EC 4.2.1.17, 4.2.1.74), encoded by OB2120.
- H(+) + NADH(2-) + 3-oxodecanoyl-CoA <=> (S)-3-hydroxydecanoyl-CoA + NAD(+) in the intracellular. (S)-hydroxydecanoyl-CoA:NAD+ oxidoreductase (EC 1.1.1.211, 1.1.1.35), encoded by OB2395.
- H2O + trans-dec-2-enoyl-CoA <=> (S)-3-hydroxydecanoyl-CoA in the intracellular. (S)-Hydroxydecanoyl-CoA hydro-lyase (EC 4.2.1.17, 4.2.1.74), encoded by OB2120 or MetaCyc_GI2A_747_MONOMER or MetaCyc_GI2A_880_MONOMER or MetaCyc_GI2A_1777_MONOMER or MetaCyc_GI2A_2201_MONOMER or MetaCyc_GI2A_2755_MONOMER.
- H(+) + NADH(2-) + 3-oxolauroyl-CoA <=> (S)-3-hydroxylauroyl-CoA + NAD(+) in the intracellular. (S)-3-hydroxydodecanoyl-CoA:NAD+ oxidoreductase (EC 1.1.1.211, 1.1.1.35), encoded by OB2395.
- H2O + trans-dodec-2-enoyl-CoA(4-) <=> (S)-3-hydroxylauroyl-CoA in the intracellular. (S)-3-Hydroxydodecanoyl-CoA hydro-lyase (EC 4.2.1.17, 4.2.1.74), encoded by OB2120.
- H(+) + NADH(2-) + 3-oxotetradecanoyl-CoA <=> (S)-3-hydroxytetradecanoyl-CoA + NAD(+) in the intracellular. (S)-3-Hydroxytetradecanoyl-CoA:NAD+ oxidoreductase (EC 1.1.1.211, 1.1.1.35), encoded by OB2395.
- H2O + trans-tetradec-2-enoyl-CoA <=> (S)-3-hydroxytetradecanoyl-CoA in the intracellular. (S)-3-Hydroxytetradecanoyl-CoA hydro-lyase (EC 4.2.1.17, 4.2.1.74), encoded by OB2120.
- H(+) + NADH(2-) + 3-oxopalmitoyl-CoA(4-) <=> NAD(+) + (S)-3-hydroxypalmitoyl-CoA in the intracellular. (S)-3-Hydroxyhexadecanoyl-CoA:NAD+ oxidoreductase (EC 1.1.1.211, 1.1.1.35), encoded by OB2395.
- H2O + (E)-hexadec-2-enoyl-CoA <=> (S)-3-hydroxypalmitoyl-CoA in the intracellular. (S)-3-Hydroxyhexadecanoyl-CoA hydro-lyase (EC 4.2.1.17, 4.2.1.74), encoded by OB2120.